A KEGG organism pathway
Organism: Synechococcus sp. NB0720_010 (Prokaryotes > Bacteria > Cyanobacteriota > Synechococcus)
The steps and any description are KEGG's general ones. This genome's genes are matched to them by orthology.
Only part of this genome's gene assignments is listed here.

Reactions
  D-Ribulose 1,5-bisphosphate => 2-Phosphoglycolate + 3-Phospho-D-glycerate. D-Ribulose 1,5-bisphosphate + Oxygen <=> 3-Phospho-D-glycerate + 2-Phosphoglycolate (R03140, EC 4.1.1.39). Catalysed by ribulose-bisphosphate carboxylase small chain: LY254_00070.
  Glycolate + Oxygen <=> Glyoxylate + Hydrogen peroxide (R00475, EC 1.1.3.15). Catalysed by glycolate dehydrogenase FAD-linked subunit: LY254_12015; glycolate dehydrogenase FAD-binding subunit: LY254_07750.
  Glyoxylate + L-Glutamate => 2-Oxoglutarate + Glycine. Glycine + 2-Oxoglutarate <=> Glyoxylate + L-Glutamate (R00372, EC 2.6.1.44). Catalysed by alanine-glyoxylate transaminase / serine-glyoxylate transaminase / serine-pyruvate transaminase: LY254_01200.
  Glyoxylate => Glycine. L-Alanine + Glyoxylate <=> Pyruvate + Glycine (R00369, EC 2.6.1.44). Catalysed by alanine-glyoxylate transaminase / serine-glyoxylate transaminase / serine-pyruvate transaminase: LY254_01200.
  L-Serine + Glyoxylate <=> Hydroxypyruvate + Glycine (R00588, EC 2.6.1.45). Catalysed by alanine-glyoxylate transaminase / serine-glyoxylate transaminase / serine-pyruvate transaminase: LY254_01200.
  Glycine => Ammonia. Glycine + Tetrahydrofolate + NAD+ <=> 5,10-Methylenetetrahydrofolate + Ammonia + CO2 + NADH + H+ (R01221, EC 1.4.1.27). Catalysed by glycine cleavage system P protein (glycine dehydrogenase): gcvP (LY254_09130); dihydrolipoyl dehydrogenase: lpdA (LY254_04975); glycine cleavage system T protein (aminomethyltransferase): gcvT (LY254_08955); glycine cleavage system H protein: gcvH (LY254_09125).
  Citrate <=> cis-Aconitate. Citrate <=> cis-Aconitate + H2O (R01325, EC 4.2.1.3). Catalysed by aconitate hydratase 2 / 2-methylisocitrate dehydratase: acnB (LY254_08700).
  cis-Aconitate <=> Isocitrate. Isocitrate <=> cis-Aconitate + H2O (R01900, EC 4.2.1.3). Catalysed by aconitate hydratase 2 / 2-methylisocitrate dehydratase: acnB.
  Oxalate => Formate. Oxalate <=> Formate + CO2 (R00522, EC 4.1.1.2). Catalysed by oxalate decarboxylase: LY254_09450.
  Glycolate => Glyoxylate. Glycolate + Acceptor <=> Glyoxylate + Reduced acceptor (R00476, EC 1.1.99.14). Catalysed by glycolate dehydrogenase FAD-linked subunit: LY254_12015; glycolate dehydrogenase FAD-binding subunit: LY254_07750.
  L-Glutamate => L-Glutamine. ATP + L-Glutamate + Ammonia <=> ADP + Orthophosphate + L-Glutamine (R00253, EC 6.3.1.2). Catalysed by glutamine synthetase: glnA (LY254_01190), LY254_03145.
  L-Glutamine + 2-Oxoglutarate => L-Glutamate. 2 L-Glutamate + 2 Oxidized ferredoxin <=> L-Glutamine + 2-Oxoglutarate + 2 Reduced ferredoxin + 2 H+ (R00021, EC 1.4.7.1). Catalysed by glutamate synthase (ferredoxin): gltB (LY254_06665).
  Acetate => Acetyl-CoA. ATP + Acetate + CoA <=> AMP + Diphosphate + Acetyl-CoA (R00235, EC 6.2.1.1). Catalysed by acetyl-CoA synthetase: acs (LY254_00925).
  4-Hydroxy-2-oxoglutarate <=> Pyruvate + Glyoxylate (R00470, EC 4.1.3.42). Catalysed by 2-dehydro-3-deoxyphosphogluconate aldolase / (4S)-4-hydroxy-2-oxoglutarate aldolase: LY254_06785.
  N-Formylderivatives => Formate. 10-Formyltetrahydrofolate + H2O <=> Formate + Tetrahydrofolate (R00944, EC 3.5.1.10). Catalysed by formyltetrahydrofolate deformylase: purU (LY254_08680).

The pathway described above: Glyoxylate and dicarboxylate metabolism - Synechococcus sp. NB0720_010
KEGG pathway syno00630
Class: Metabolism > Carbohydrate metabolism

Modules complete in this genome
  Glycine cleavage system (M00621)
